Path2Models BMID000000142668: Inositol phosphate metabolism
Organism: Campylobacter jejuni subsp. jejuni (strain S3)
4 reactions and 2 genes.
The model assigns no subsystems; reactions are grouped by the KEGG pathway of their KEGG reaction, so a group may be only a fragment of its pathway. Arrows are two-way because the pipeline did not curate directions.

1. D-glyceraldehyde-3-phosphate aldose-ketose-isomerase (MNXR5115_i), EC 5.3.1.1
   glycerone phosphate <-> D-glyceraldehyde 3-phosphate  (intracellular)
   Genes: CJS3_1496
   KEGG R01015

2. 1D-myo-Inositol 3-phosphate phosphohydrolase (MNXR3546_i), EC 3.1.3.25
   H2O + 1D-myo-inositol 3-phosphate(2-) <-> myo-inositol + phosphate  (intracellular)
   Genes: CJS3_0127
   KEGG R01187

3. 1D-myo-Inositol 4-phosphate phosphohydrolase (MNXR3547_i), EC 3.1.3.25
   H2O + 1D-myo-inositol 4-phosphate(2-) <-> myo-inositol + phosphate  (intracellular)
   Genes: CJS3_0127
   KEGG R01186

4. 1D-myo-Inositol 1-phosphate phosphohydrolase (MNXR3542_i), EC 3.1.3.25
   H2O + 1D-myo-inositol 1-phosphate(2-) <-> myo-inositol + phosphate  (intracellular)
   Genes: CJS3_0127
   KEGG R01185

Genes: CJS3_1496, CJS3_0127